Cell Envelope Biosynthesis in an organism or community that the file does not name
Subsystem of bg11-EX_photon_e:478.046-control_6h_30Context_Model (extrevaro/e-merlin), a genome-scale metabolic model of an organism or community that the file does not name. It holds 68 reactions and 30 genes.
The model file names no subsystems; reactions are grouped by the subsystem or pathway that their identifiers have in BiGG, VMH, KEGG or MetaCyc, so a group may be only a fragment of its pathway.

1. 3-oxoacyl-[acyl-carrier-protein] reductase (n-C4:0) (3OAR40), EC 1.1.1.100
   H+ + NADPH + Acetoacetyl-ACP <-> (3R)-3-Hydroxyacyl-[acyl-carrier protein] + NADP+  (cytosol)
   Genes: SGL_RS00360 or SGL_RS07245 or SGL_RS12965

2. 3-hydroxyacyl-[acyl-carrier-protein] dehydratase (n-C4:0) (3HAD40), EC 4.2.1.58
   (3R)-3-Hydroxyacyl-[acyl-carrier protein] -> H2O + But-2-enoyl-[acyl-carrier protein]  (cytosol)
   Genes: SGL_RS08755

3. Enoyl-[acyl-carrier-protein] reductase (NADPH) (n-C4:0) (EAR40y), EC 2.3.1.86
   But-2-enoyl-[acyl-carrier protein] + H+ + NADPH -> NADP+ + Butyryl-ACP (n-C4:0ACP)  (cytosol)
   Genes: SGL_RS04250

4. 3-oxoacyl-[acyl-carrier-protein] synthase (n-C6:0) (3OAS60), EC 2.3.1.86
   H+ + Malonyl-[acyl-carrier protein] + Butyryl-ACP (n-C4:0ACP) -> 3-Oxohexanoyl-[acyl-carrier protein] + Acyl carrier protein + CO2  (cytosol)
   Genes: SGL_RS05665 or SGL_RS09720

5. 3-oxoacyl-[acyl-carrier-protein] reductase (n-C6:0) (3OAR60), EC 1.1.1.100, 2.3.1.-, 2.3.1.85
   H+ + NADPH + 3-Oxohexanoyl-[acyl-carrier protein] <-> (R)-3-Hydroxyhexanoyl-[acyl-carrier protein] + NADP+  (cytosol)
   Genes: SGL_RS00360 or SGL_RS07245 or SGL_RS12965

6. 3-hydroxyacyl-[acyl-carrier-protein] dehydratase (n-C6:0) (3HAD60), EC 2.3.1.-, 2.3.1.85, 2.3.1.86
   (R)-3-Hydroxyhexanoyl-[acyl-carrier protein] -> H2O + Trans-Hex-2-enoyl-[acyl-carrier protein]  (cytosol)
   Genes: SGL_RS08755

7. Enoyl-[acyl-carrier-protein] reductase (NADPH) (n-C6:0) (EAR60y), EC 2.3.1.86
   Trans-Hex-2-enoyl-[acyl-carrier protein] + H+ + NADPH -> NADP+ + Hexanoyl-ACP (n-C6:0ACP)  (cytosol)
   Genes: SGL_RS04250

8. 3-oxoacyl-[acyl-carrier-protein] synthase (n-C8:0) (3OAS80), EC 2.3.1.86
   H+ + Malonyl-[acyl-carrier protein] + Hexanoyl-ACP (n-C6:0ACP) -> 3-Oxooctanoyl-[acyl-carrier protein] + Acyl carrier protein + CO2  (cytosol)
   Genes: SGL_RS05665 or SGL_RS09720

9. 3-oxoacyl-[acyl-carrier-protein] reductase (n-C8:0) (3OAR80), EC 1.1.1.100, 2.3.1.-, 2.3.1.85
   H+ + NADPH + 3-Oxooctanoyl-[acyl-carrier protein] <-> (R)-3-Hydroxyoctanoyl-[acyl-carrier protein] + NADP+  (cytosol)
   Genes: SGL_RS00360 or SGL_RS07245 or SGL_RS12965

10. 3-hydroxyacyl-[acyl-carrier-protein] dehydratase (n-C8:0) (3HAD80), EC 2.3.1.-, 2.3.1.85, 2.3.1.86
   (R)-3-Hydroxyoctanoyl-[acyl-carrier protein] -> H2O + Trans-Oct-2-enoyl-[acyl-carrier protein]  (cytosol)
   Genes: SGL_RS08755

11. Enoyl-[acyl-carrier-protein] reductase (NADPH) (n-C8:0) (EAR80y), EC 2.3.1.86
   Trans-Oct-2-enoyl-[acyl-carrier protein] + H+ + NADPH -> NADP+ + Octanoyl-ACP (n-C8:0ACP)  (cytosol)
   Genes: SGL_RS04250

12. 3-oxoacyl-[acyl-carrier-protein] synthase (n-C10:0) (3OAS100), EC 2.3.1.86
   H+ + Malonyl-[acyl-carrier protein] + Octanoyl-ACP (n-C8:0ACP) -> 3-Oxodecanoyl-[acyl-carrier protein] + Acyl carrier protein + CO2  (cytosol)
   Genes: SGL_RS05665 or SGL_RS09720

13. 3-oxoacyl-[acyl-carrier-protein] reductase (n-C10:0) (3OAR100), EC 1.1.1.100, 2.3.1.-, 2.3.1.85
   3-Oxodecanoyl-[acyl-carrier protein] + H+ + NADPH <-> (R)-3-Hydroxydecanoyl-[acyl-carrier protein] + NADP+  (cytosol)
   Genes: SGL_RS00360 or SGL_RS07245 or SGL_RS12965

14. 3-hydroxyacyl-[acyl-carrier-protein] dehydratase (n-C10:0) (3HAD100), EC 2.3.1.-, 2.3.1.85, 2.3.1.86
   (R)-3-Hydroxydecanoyl-[acyl-carrier protein] -> H2O + Trans-Dec-2-enoyl-[acyl-carrier protein]  (cytosol)
   Genes: SGL_RS08755

15. Enoyl-[acyl-carrier-protein] reductase (NADPH) (n-C10:0) (EAR100y), EC 2.3.1.86
   Trans-Dec-2-enoyl-[acyl-carrier protein] + H+ + NADPH -> NADP+ + Decanoyl-ACP (n-C10:0ACP)  (cytosol)
   Genes: SGL_RS04250

16. 3-oxoacyl-[acyl-carrier-protein] synthase (n-C12:0) (3OAS120), EC 2.3.1.86
   H+ + Malonyl-[acyl-carrier protein] + Decanoyl-ACP (n-C10:0ACP) -> 3-Oxododecanoyl-[acyl-carrier protein] + Acyl carrier protein + CO2  (cytosol)
   Genes: SGL_RS05665 or SGL_RS09720

17. 3-oxoacyl-[acyl-carrier-protein] reductase (n-C12:0) (3OAR120), EC 1.1.1.100, 2.3.1.-, 2.3.1.85
   H+ + NADPH + 3-Oxododecanoyl-[acyl-carrier protein] <-> (R)-3-Hydroxydodecanoyl-[acyl-carrier protein] + NADP+  (cytosol)
   Genes: SGL_RS00360 or SGL_RS07245 or SGL_RS12965

18. 3-hydroxyacyl-[acyl-carrier-protein] dehydratase (n-C12:0) (3HAD120), EC 2.3.1.-, 2.3.1.85, 2.3.1.86
   (R)-3-Hydroxydodecanoyl-[acyl-carrier protein] -> H2O + Trans-Dodec-2-enoyl-[acyl-carrier protein]  (cytosol)
   Genes: SGL_RS08755

19. Enoyl-[acyl-carrier-protein] reductase (NADPH) (n-C12:0) (EAR120y), EC 2.3.1.86
   Trans-Dodec-2-enoyl-[acyl-carrier protein] + H+ + NADPH -> NADP+ + Dodecanoyl-ACP (n-C12:0ACP)  (cytosol)
   Genes: SGL_RS04250

20. 3-oxoacyl-[acyl-carrier-protein] synthase (n-C14:0) (3OAS140), EC 2.3.1.86
   H+ + Malonyl-[acyl-carrier protein] + Dodecanoyl-ACP (n-C12:0ACP) -> 3-Oxotetradecanoyl-[acyl-carrier protein] + Acyl carrier protein + CO2  (cytosol)
   Genes: SGL_RS05665 or SGL_RS09720

21. 3-oxoacyl-[acyl-carrier-protein] reductase (n-C14:0) (3OAR140), EC 1.1.1.100, 2.3.1.-, 2.3.1.85
   H+ + NADPH + 3-Oxotetradecanoyl-[acyl-carrier protein] -> (R)-3-Hydroxytetradecanoyl-[acyl-carrier protein] + NADP+  (cytosol)
   Genes: SGL_RS00360 or SGL_RS07245 or SGL_RS12965

22. 3-hydroxyacyl-[acyl-carrier-protein] dehydratase (n-C14:0) (3HAD140), EC 2.3.1.-, 2.3.1.85, 2.3.1.86
   (R)-3-Hydroxytetradecanoyl-[acyl-carrier protein] -> H2O + Trans-Tetradec-2-enoyl-[acyl-carrier protein]  (cytosol)
   Genes: SGL_RS08755

23. Enoyl-[acyl-carrier-protein] reductase (NADPH) (n-C14:0) (EAR140y), EC 2.3.1.86
   Trans-Tetradec-2-enoyl-[acyl-carrier protein] + H+ + NADPH -> NADP+ + Myristoyl-ACP (n-C14:0ACP)  (cytosol)
   Genes: SGL_RS04250

24. 3-oxoacyl-[acyl-carrier-protein] synthase (n-C16:0) (3OAS160), EC 2.3.1.86
   H+ + Malonyl-[acyl-carrier protein] + Myristoyl-ACP (n-C14:0ACP) -> 3-Oxohexadecanoyl-[acyl-carrier protein] + Acyl carrier protein + CO2  (cytosol)
   Genes: SGL_RS05665 or SGL_RS09720

25. 3-oxoacyl-[acyl-carrier-protein] reductase (n-C16:0) (3OAR160), EC 1.1.1.100, 2.3.1.-, 2.3.1.85
   H+ + NADPH + 3-Oxohexadecanoyl-[acyl-carrier protein] <-> R-3-hydroxypalmitoyl-[acyl-carrier protein] + NADP+  (cytosol)
   Genes: SGL_RS00360 or SGL_RS07245 or SGL_RS12965

26. 3-hydroxyacyl-[acyl-carrier-protein] dehydratase (n-C16:0) (3HAD160), EC 2.3.1.-, 2.3.1.85, 2.3.1.86
   R-3-hydroxypalmitoyl-[acyl-carrier protein] -> H2O + Trans-Hexadec-2-enoyl-[acyl-carrier protein]  (cytosol)
   Genes: SGL_RS08755

27. Enoyl-[acyl-carrier-protein] reductase (NADPH) (n-C16:0) (EAR160y), EC 1.3.1.10
   Trans-Hexadec-2-enoyl-[acyl-carrier protein] + H+ + NADPH -> NADP+ + Palmitoyl-ACP (n-C16:0ACP)  (cytosol)
   Genes: SGL_RS04250

28. 3-oxoacyl-[acyl-carrier-protein] synthase (n-C18:0) (3OAS180), EC 2.3.1.41
   H+ + Malonyl-[acyl-carrier protein] + Palmitoyl-ACP (n-C16:0ACP) -> 3-Oxooctadecanoyl-[acyl-carrier protein] + Acyl carrier protein + CO2  (cytosol)
   Genes: SGL_RS05665 or SGL_RS09720

29. 3-oxoacyl-[acyl-carrier-protein] reductase (n-C18:0) (3OAR180), EC 1.1.1.100
   H+ + NADPH + 3-Oxooctadecanoyl-[acyl-carrier protein] -> (R)-3-Hydroxyoctadecanoyl-[acyl-carrier protein] + NADP+  (cytosol)
   Genes: SGL_RS00360 or SGL_RS07245 or SGL_RS12965

30. 3-hydroxyacyl-[acyl-carrier-protein] dehydratase (n-C18:0) (3HAD180), EC 2.3.1.-, 4.2.1.-, 4.2.1.61
   (R)-3-Hydroxyoctadecanoyl-[acyl-carrier protein] -> H2O + Trans-octadec-2-enoyl-[acyl-carrier protein]  (cytosol)
   Genes: SGL_RS08755

31. Enoyl-[acyl-carrier-protein] reductase (NADPH) (n-C18:0) (EAR180y), EC 1.3.1.10
   Trans-octadec-2-enoyl-[acyl-carrier protein] + H+ + NADPH -> NADP+ + Octadecanoyl-ACP (n-C18:0ACP)  (cytosol)
   Genes: SGL_RS04250

32. Trans-2-decenoyl-ACP isomerase (T2DECAI)
   Trans-Dec-2-enoyl-[acyl-carrier protein] <-> Cis-dec-3-enoyl-[acyl-carrier protein] (n-C10:1)  (cytosol)

33. 3-oxoacyl-[acyl-carrier-protein] synthase (n-C12:1) (3OAS121), EC 2.3.1.41
   H+ + Malonyl-[acyl-carrier protein] + Cis-dec-3-enoyl-[acyl-carrier protein] (n-C10:1) -> 3-oxo-cis-dodec-5-enoyl-[acyl-carrier protein] + Acyl carrier protein + CO2  (cytosol)
   Genes: SGL_RS05665 or SGL_RS09720

34. 3-oxoacyl-[acyl-carrier-protein] reductase (n-C12:1) (3OAR121), EC 1.1.1.100
   H+ + NADPH + 3-oxo-cis-dodec-5-enoyl-[acyl-carrier protein] -> (R)-3-hydroxy-cis-dodec-5-enoyl-[acyl-carrier protein] + NADP+  (cytosol)
   Genes: SGL_RS07245

35. 3-hydroxyacyl-[acyl-carrier-protein] dehydratase (n-C12:1) (3HAD121), EC 4.2.1.61
   (R)-3-hydroxy-cis-dodec-5-enoyl-[acyl-carrier protein] -> H2O + Trans-3-cis-5-dodecenoyl-[acyl-carrier protein]  (cytosol)
   Genes: SGL_RS08755

36. Enoyl-[acyl-carrier-protein] reductase (NADPH) (n-C12:1) (EAR121y), EC 1.3.1.10
   Trans-3-cis-5-dodecenoyl-[acyl-carrier protein] + H+ + NADPH -> NADP+ + Cis-dodec-5-enoyl-[acyl-carrier protein] (n-C12:1)  (cytosol)
   Genes: SGL_RS04250

37. 3-oxoacyl-[acyl-carrier-protein] synthase (n-C14:1) (3OAS141), EC 2.3.1.41
   H+ + Malonyl-[acyl-carrier protein] + Cis-dodec-5-enoyl-[acyl-carrier protein] (n-C12:1) -> 3-oxo-cis-myristol-7-eoyl-[acyl-carrier protein] + Acyl carrier protein + CO2  (cytosol)
   Genes: SGL_RS05665 or SGL_RS09720

38. 3-oxoacyl-[acyl-carrier-protein] reductase (n-C14:1) (3OAR141), EC 1.1.1.100
   H+ + NADPH + 3-oxo-cis-myristol-7-eoyl-[acyl-carrier protein] -> (R)-3-hydroxy-cis-myristol-7-eoyl-[acyl-carrier protein] + NADP+  (cytosol)
   Genes: SGL_RS07245

39. 3-hydroxyacyl-[acyl-carrier-protein] dehydratase (n-C14:1) (3HAD141), EC 4.2.1.61
   (R)-3-hydroxy-cis-myristol-7-eoyl-[acyl-carrier protein] -> H2O + Trans-3-cis-7-myristoleoyl-[acyl-carrier protein]  (cytosol)
   Genes: SGL_RS08755

40. Enoyl-[acyl-carrier-protein] reductase (NADPH) (n-C14:1) (EAR141y), EC 1.3.1.10
   Trans-3-cis-7-myristoleoyl-[acyl-carrier protein] + H+ + NADPH -> NADP+ + Cis-tetradec-7-enoyl-[acyl-carrier protein] (n-C14:1)  (cytosol)
   Genes: SGL_RS04250

41. 3-oxoacyl-[acyl-carrier-protein] synthase (n-C16:1) (3OAS161), EC 2.3.1.41
   H+ + Malonyl-[acyl-carrier protein] + Cis-tetradec-7-enoyl-[acyl-carrier protein] (n-C14:1) -> 3-oxo-cis-palm-9-eoyl-[acyl-carrier protein] + Acyl carrier protein + CO2  (cytosol)
   Genes: SGL_RS05665 or SGL_RS09720

42. 3-oxoacyl-[acyl-carrier-protein] reductase (n-C16:1) (3OAR161), EC 1.1.1.100
   H+ + NADPH + 3-oxo-cis-palm-9-eoyl-[acyl-carrier protein] -> (R)-3-hydroxy-cis-palm-9-eoyl-[acyl-carrier protein] + NADP+  (cytosol)
   Genes: SGL_RS07245

43. 3-hydroxyacyl-[acyl-carrier-protein] dehydratase (n-C16:1) (3HAD161), EC 4.2.1.61
   (R)-3-hydroxy-cis-palm-9-eoyl-[acyl-carrier protein] -> H2O + Trans-3-cis-9-palmitoleoyl-[acyl-carrier protein]  (cytosol)
   Genes: SGL_RS08755

44. Enoyl-[acyl-carrier-protein] reductase (NADPH) (n-C16:1) (EAR161y), EC 1.3.1.10
   Trans-3-cis-9-palmitoleoyl-[acyl-carrier protein] + H+ + NADPH -> NADP+ + Cis-hexadec-9-enoyl-[acyl-carrier protein] (n-C16:1)  (cytosol)
   Genes: SGL_RS04250

45. 3-oxoacyl-[acyl-carrier-protein] synthase (n-C18:1) (3OAS181), EC 2.3.1.179
   H+ + Malonyl-[acyl-carrier protein] + Cis-hexadec-9-enoyl-[acyl-carrier protein] (n-C16:1) -> 3-oxo-cis-vacc-11-enoyl-[acyl-carrier protein] + Acyl carrier protein + CO2  (cytosol)
   Genes: SGL_RS05665 or SGL_RS09720

46. 3-oxoacyl-[acyl-carrier-protein] reductase (n-C18:1) (3OAR181), EC 1.1.1.100
   H+ + NADPH + 3-oxo-cis-vacc-11-enoyl-[acyl-carrier protein] -> (R)-3-hydroxy-cis-vacc-11-enoyl-[acyl-carrier protein] + NADP+  (cytosol)
   Genes: SGL_RS07245

47. 3-hydroxyacyl-[acyl-carrier-protein] dehydratase (n-C18:1) (3HAD181), EC 4.2.1.61
   (R)-3-hydroxy-cis-vacc-11-enoyl-[acyl-carrier protein] -> H2O + Trans-3-cis-11-vacceoyl-[acyl-carrier protein]  (cytosol)
   Genes: SGL_RS08755

48. Enoyl-[acyl-carrier-protein] reductase (NADPH) (n-C18:1) (EAR181y), EC 1.3.1.10
   Trans-3-cis-11-vacceoyl-[acyl-carrier protein] + H+ + NADPH -> NADP+ + Cis-octadec-11-enoyl-[acyl-carrier protein] (n-C18:1)  (cytosol)
   Genes: SGL_RS04250

49. D-alanine-D-alanine ligase (reversible) (ALAALAr), EC 6.3.2.4
   ATP C10H12N5O13P3 + 2 D-Alanine <-> ADP C10H12N5O10P2 + H+ + Phosphate + D-Alanyl-D-alanine  (cytosol)
   Genes: SGL_RS07575

50. UDP-N-acetylmuramoyl-L-alanyl-D-glutamyl-meso-2,6-diaminopimeloyl-D-alanyl-D-alanine synthetase (UGMDDS), EC 6.3.2.10
   ATP C10H12N5O13P3 + D-Alanyl-D-alanine + UDP-N-acetylmuramoyl-L-alanyl-D-gamma-glutamyl-meso-2,6-diaminopimelate -> ADP C10H12N5O10P2 + H+ + Phosphate + UDP-N-acetylmuramoyl-L-alanyl-D-glutamyl-meso-2,6-diaminopimeloyl-D-alanyl-D-alanine  (cytosol)
   Genes: SGL_RS10140

51. Phospho-N-acetylmuramoyl-pentapeptide-transferase (meso-2,6-diaminopimelate) (PAPPT3), EC 2.7.8.13
   Undecaprenyl phosphate + UDP-N-acetylmuramoyl-L-alanyl-D-glutamyl-meso-2,6-diaminopimeloyl-D-alanyl-D-alanine -> UMP C9H11N2O9P + Undecaprenyl-diphospho-N-acetylmuramoyl-L-alanyl-D-glutamyl-meso-2,6-diaminopimeloyl-D-alanyl-D-alanine  (cytosol)
   Genes: SGL_RS16390

52. UDP-N-acetylglucosamine-N-acetylmuramyl-(pentapeptide)pyrophosphoryl-undecaprenol N-acetylglucosamine transferase (UAGPT3), EC 2.4.1.227
   Undecaprenyl-diphospho-N-acetylmuramoyl-L-alanyl-D-glutamyl-meso-2,6-diaminopimeloyl-D-alanyl-D-alanine + UDP-N-acetyl-D-glucosamine -> H+ + UDP C9H11N2O12P2 + Undecaprenyl-diphospho-N-acetylmuramoyl-(N-acetylglucosamine)-L-ala-D-glu-meso-2,6-diaminopimeloyl-D-ala-D-ala  (cytosol)
   Genes: SGL_RS17830

53. UTP-glucose-1-phosphate uridylyltransferase (irreversible) (GALUi), EC 2.7.7.64, 2.7.7.9
   H+ + UTP C9H11N2O15P3 + D-Glucose 1-phosphate <-> Diphosphate + UDPglucose  (cytosol)
   Genes: SGL_RS15915

54. Glutamate racemase (GLUR), EC 5.1.1.3
   D-Glutamate <-> L-Glutamate  (cytosol)
   Genes: SGL_RS08125

55. Glucosamine-1-phosphate N-acetyltransferase (G1PACT), EC 2.3.1.157, 2.3.1.4
   Acetyl-CoA + D-Glucosamine 1-phosphate -> H+ + CoA + N-Acetyl-D-glucosamine 1-phosphate  (cytosol)
   Genes: SGL_RS16850

56. UDP-N-acetylglucosamine diphosphorylase (UAGDP), EC 2.7.7.23
   H+ + UTP C9H11N2O15P3 + N-Acetyl-D-glucosamine 1-phosphate -> Diphosphate + UDP-N-acetyl-D-glucosamine  (cytosol)
   Genes: SGL_RS16850

57. UDP-N-acetylglucosamine 1-carboxyvinyltransferase (UAGCVT), EC 2.5.1.7
   Phosphoenolpyruvate + UDP-N-acetyl-D-glucosamine -> Phosphate + UDP-N-acetyl-3-O-(1-carboxyvinyl)-D-glucosamine  (cytosol)
   Genes: SGL_RS13460

58. UDP-N-acetylenolpyruvoylglucosamine reductase (UAPGR), EC 1.3.1.98
   H+ + NADPH + UDP-N-acetyl-3-O-(1-carboxyvinyl)-D-glucosamine -> NADP+ + UDP-N-acetylmuramate  (cytosol)
   Genes: SGL_RS17055

59. UDP-N-acetylmuramoyl-L-alanine synthetase (UAMAS), EC 6.3.2.8
   ATP C10H12N5O13P3 + L-Alanine + UDP-N-acetylmuramate -> ADP C10H12N5O10P2 + H+ + Phosphate + UDP-N-acetylmuramoyl-L-alanine  (cytosol)
   Genes: SGL_RS17050

60. UDP-N-acetylmuramoyl-L-alanyl-D-glutamate synthetase (UAMAGS), EC 6.3.2.9
   ATP C10H12N5O13P3 + D-Glutamate + UDP-N-acetylmuramoyl-L-alanine -> ADP C10H12N5O10P2 + H+ + Phosphate + UDP-N-acetylmuramoyl-L-alanyl-D-glutamate  (cytosol)
   Genes: SGL_RS07755

61. UDP-N-acetylmuramoyl-L-alanyl-D-glutamyl-meso-2,6-diaminopimelate synthetase (UAAGDS), EC 6.3.2.13
   ATP C10H12N5O13P3 + Meso-2,6-Diaminoheptanedioate + UDP-N-acetylmuramoyl-L-alanyl-D-glutamate -> ADP C10H12N5O10P2 + H+ + Phosphate + UDP-N-acetylmuramoyl-L-alanyl-D-gamma-glutamyl-meso-2,6-diaminopimelate  (cytosol)
   Genes: SGL_RS16625

62. Glucose-1-phosphate thymidylyltransferase (G1PTT), EC 2.7.7.24
   H+ + DTTP C10H13N2O14P3 + D-Glucose 1-phosphate -> Diphosphate + DTDPglucose  (cytosol)
   Genes: SGL_RS13560

63. Glutamine-fructose-6-phosphate transaminase (GF6PTA), EC 2.6.1.16
   L-Glutamine + D-Fructose 6-phosphate -> L-Glutamate + D-Glucosamine 6-phosphate  (cytosol)
   Genes: SGL_RS02630

64. Phosphoglucosamine mutase (PGAMT), EC 5.4.2.10
   D-Glucosamine 1-phosphate <-> D-Glucosamine 6-phosphate  (cytosol)
   Genes: SGL_RS07655

65. Mannose-1-phosphate guanylyltransferase (GDP) (MAN1PT2), EC 2.7.7.22
   H+ + GDP C10H12N5O11P2 + D-Mannose 1-phosphate -> Phosphate + GDP-D-mannose  (cytosol)
   Genes: SGL_RS06150 or SGL_RS10610

66. Myo-inositol 1-phosphatase (MI1PP), EC 3.1.3.25
   H2O + 1D-myo-Inositol 1-phosphate -> Phosphate + Myo-Inositol  (cytosol)
   Genes: SGL_RS08510 or SGL_RS10525 or SGL_RS17125

67. DTDP-4-dehydrorhamnose 3,5-epimerase (TDPDRE), EC 5.1.3.13
   DTDP-4-dehydro-6-deoxy-D-glucose -> DTDP-4-dehydro-6-deoxy-L-mannose  (cytosol)
   Genes: SGL_RS03555 or SGL_RS12335

68. Undecaprenyl-diphosphatase (UDCPDP)
   H2O + Undecaprenyl diphosphate -> H+ + Phosphate + Undecaprenyl phosphate  (cytosol)
   Genes: SGL_RS13530